A KEGG organism pathway
Organism: Bifidobacterium bifidum PRL2010 (Prokaryotes > Bacteria > Actinomycetota > Bifidobacterium)
Genes are placed on KEGG's reference pathway by orthology. The organism may not use every step.

[Reaction sequence 1 (genes listed for only part of it)]
1) GTP => Formamidopyrimidine nucleoside triphosphate. GTP + H2O <=> Formamidopyrimidine nucleoside triphosphate (R00428, EC 3.5.4.16). Catalysed by GTP cyclohydrolase IA: folE (BBPR_1444).
2) Formamidopyrimidine nucleoside triphosphate => 2,5-Diaminopyrimidine nucleoside triphosphate. Formamidopyrimidine nucleoside triphosphate + H2O <=> 2,5-Diaminopyrimidine nucleoside triphosphate + Formate (R05046, EC 3.5.4.16). Catalysed by GTP cyclohydrolase IA: folE.
3) 2,5-Diaminopyrimidine nucleoside triphosphate <=> 2,5-Diamino-6-(5'-triphosphoryl-3',4'-trihydroxy-2'-oxopentyl)-amino-4-oxopyrimidine (R05048, EC 3.5.4.16). Catalysed by GTP cyclohydrolase IA: folE.
4) 2,5-Diamino-6-(5'-triphosphoryl-3',4'-trihydroxy-2'-oxopentyl)-amino-4-oxopyrimidine => 7,8-Dihydroneopterin 3'-triphosphate. 7,8-Dihydroneopterin 3'-triphosphate + H2O <=> 2,5-Diamino-6-(5'-triphosphoryl-3',4'-trihydroxy-2'-oxopentyl)-amino-4-oxopyrimidine (R04639, EC 3.5.4.16). Catalysed by GTP cyclohydrolase IA: folE.
5) 7,8-Dihydroneopterin 3'-triphosphate => Dihydroneopterin phosphate. Reaction R04638. No gene is listed for this step.
6) Dihydroneopterin phosphate => 7,8-Dihydroneopterin. Reaction R04621. No gene is listed for this step.
- Alternative to steps 5-6: 7,8-Dihydroneopterin 3'-triphosphate => 7,8-Dihydroneopterin. 7,8-Dihydroneopterin 3'-triphosphate + 3 H2O <=> 7,8-Dihydroneopterin + 3 Orthophosphate (R04620, EC 3.1.3.1). Catalysed by alkaline phosphatase: BBPR_1800.
7) 7,8-Dihydroneopterin => 6-(Hydroxymethyl)-7,8-dihydropterin. 7,8-Dihydroneopterin <=> Glycolaldehyde + 6-(Hydroxymethyl)-7,8-dihydropterin (R03504, EC 4.1.2.25). Catalysed by dihydroneopterin aldolase / 2-amino-4-hydroxy-6-hydroxymethyldihydropteridine diphosphokinase: sulD (BBPR_1442).
8) 6-(Hydroxymethyl)-7,8-dihydropterin => 6-Hydroxymethyl-7,8-dihydropterin diphosphate. ATP + 6-(Hydroxymethyl)-7,8-dihydropterin <=> AMP + 6-Hydroxymethyl-7,8-dihydropterin diphosphate (R03503, EC 2.7.6.3). Catalysed by dihydroneopterin aldolase / 2-amino-4-hydroxy-6-hydroxymethyldihydropteridine diphosphokinase: sulD.
9) From the product of step 7: 6-(Hydroxymethyl)-7,8-dihydropterin => Dihydropteroate. 6-(Hydroxymethyl)-7,8-dihydropterin + 4-Aminobenzoate <=> Dihydropteroate + H2O (R03066, EC 2.5.1.15). Catalysed by dihydropteroate synthase: folP (BBPR_1443).
10) From the product of step 8: 6-Hydroxymethyl-7,8-dihydropterin diphosphate => Dihydropteroate. 6-Hydroxymethyl-7,8-dihydropterin diphosphate + 4-Aminobenzoate <=> Diphosphate + Dihydropteroate (R03067, EC 2.5.1.15). Catalysed by dihydropteroate synthase: folP.
11) Dihydropteroate => Dihydrofolate. ATP + Dihydropteroate + L-Glutamate <=> ADP + Orthophosphate + Dihydrofolate (R02237, EC 6.3.2.12, 6.3.2.17). Catalysed by dihydrofolate synthase / folylpolyglutamate synthase: folC (BBPR_0575).
12) Dihydrofolate <=> Tetrahydrofolate. Tetrahydrofolate + NAD+ <=> Dihydrofolate + NADH + H+ (R00936, EC 1.5.1.3). Catalysed by dihydrofolate reductase: dfrA (BBPR_1476). Alternatively: Tetrahydrofolate + NADP+ <=> Dihydrofolate + NADPH + H+ (R00939, EC 1.5.1.3). Catalysed by dihydrofolate reductase: dfrA.

[Further reactions]
- Dihydrofolate <=> Folate. Dihydrofolate + NAD+ <=> Folate + NADH + H+ (R02235, EC 1.5.1.3). Catalysed by dihydrofolate reductase: dfrA.
- Folate => Tetrahydrofolate. Tetrahydrofolate + 2 NAD+ <=> Folate + 2 NADH + 2 H+ (R00937, EC 1.5.1.3). Catalysed by dihydrofolate reductase: dfrA.
- Tetrahydrofolate <=> THF-L-glutamate. ATP + Tetrahydrofolate + L-Glutamate <=> ADP + Orthophosphate + THF-L-glutamate (R00942, EC 6.3.2.17). Catalysed by dihydrofolate synthase / folylpolyglutamate synthase: folC.
- Folate => Tetrahydrofolate. Tetrahydrofolate + 2 NADP+ <=> Folate + 2 NADPH + 2 H+ (R00940, EC 1.5.1.3). Catalysed by dihydrofolate reductase: dfrA.
- Dihydrofolate <=> Folate. Dihydrofolate + NADP+ <=> Folate + NADPH + H+ (R02236, EC 1.5.1.3). Catalysed by dihydrofolate reductase: dfrA.
- 7,8-Dihydrobiopterin => Tetrahydrobiopterin. Tetrahydrobiopterin + NADP+ <=> 7,8-Dihydrobiopterin + NADPH + H+ (R11765, EC 1.5.1.3). Catalysed by dihydrofolate reductase: dfrA.
- Chorismate => 4-Amino-4-deoxychorismate. Chorismate + L-Glutamine <=> 4-Amino-4-deoxychorismate + L-Glutamate (R01716, EC 2.6.1.85). Catalysed by para-aminobenzoate synthetase component II: pabA (BBPR_0100); para-aminobenzoate synthetase component I: BBPR_0709.
- THF-polyglutamate <=> THF-polyglutamate. ATP + THF-polyglutamate(n) + L-Glutamate <=> ADP + Orthophosphate + THF-polyglutamate(n+1) (R04241, EC 6.3.2.17). Catalysed by dihydrofolate synthase / folylpolyglutamate synthase: folC.

[Compounds on the reference map, across all species]
GTP; Tetrahydrofolate; 5-Phospho-alpha-D-ribose 1-diphosphate; 4-Hydroxybenzoate; Chorismate; Glycolaldehyde; Dihydrobiopterin; Tetrahydrobiopterin; Dihydrofolate; Folate; 4-Aminobenzoate; Sepiapterin; Dihydropteroate; 5,6,7,8-Tetrahydromethanopterin; 6-(Hydroxymethyl)-7,8-dihydropterin; 2,5-Diamino-6-(5-phospho-D-ribosylamino)pyrimidin-4(3H)-one; Pyrimidodiazepine; 7,8-Dihydrobiopterin; THF-polyglutamate; 6-Pyruvoyltetrahydropterin; 6-Lactoyl-5,6,7,8-tetrahydropterin; 6-Hydroxymethyl-7,8-dihydropterin diphosphate; 7,8-Dihydroneopterin; 7,8-Dihydroneopterin 3'-triphosphate; Formamidopyrimidine nucleoside triphosphate; 2,5-Diaminopyrimidine nucleoside triphosphate; Molybdopterin; Dihydroneopterin phosphate; Neopterin; 7,8-Dihydromethanopterin; 2,5-Diamino-6-(5'-triphosphoryl-3',4'-trihydroxy-2'-oxopentyl)-amino-4-oxopyrimidine; Biopterin; THF-L-glutamate; 4-Amino-4-deoxychorismate; 4a-Hydroxytetrahydrobiopterin; 7-Cyano-7-carbaguanine; 7-Aminomethyl-7-carbaguanine; Molybdoenzyme molybdenum cofactor; Precursor Z; Tetrahydrosarcinapterin; Adenylated molybdopterin; Guanylyl molybdenum cofactor; 6-Carboxy-5,6,7,8-tetrahydropterin; 7-Carboxy-7-carbaguanine; L-threo-Tetrahydrobiopterin; 4-(beta-D-Ribofuranosyl)aniline 5'-phosphate; N-[(7,8-Dihydropterin-6-yl)methyl]-4-(beta-D-ribofuranosyl)aniline 5'-phosphate; 7,8-Dihydroneopterin 2'-phosphate; 7,8-Dihydroneopterin 2',3'-cyclic phosphate; 5,6,7,8-Tetrahydromonapterin; 7,8-Dihydromonapterin; 7,8-Dihydroxanthopterin; 7,8-Dihydromonapterin 3'-triphosphate; 4-(beta-D-Ribofuranosyl)phenol 5'-phosphate; (8S)-3',8-Cyclo-7,8-dihydroguanosine 5'-triphosphate; Cytidylyl molybdenum cofactor; Thio-molybdenum cofactor; 6-(1'-Hydroxy-2'-oxopropyl)-tetrahydropterin

This pathway is Folate biosynthesis - Bifidobacterium bifidum PRL2010.
KEGG pathway bbp00790
Class: Metabolism > Metabolism of cofactors and vitamins

[Related pathways]
- Purine metabolism; Phenylalanine, tyrosine and tryptophan biosynthesis; One carbon pool by folate; Methane metabolism
